Folate biosynthesis in Plautia stali symbiont
Subsystem of KBase model GCF_000180175.2, a genome-scale metabolic model of Plautia stali symbiont. It holds 15 reactions and 11 genes.
The model file names no subsystems; reactions are grouped by the subsystem or pathway that their identifiers have in BiGG, VMH, KEGG or MetaCyc, so a group may be only a fragment of its pathway.

1. 5,6,7,8-tetrahydrobiopterin:NAD+ oxidoreductase, EC 1.5.1.34, 1.6.99.7
   NADH + H+ + Dihydrobiopterin <-> NAD + Tetrahydrobiopterin  (cytosol)
   Genes: EO5_RS01970

2. 5,6,7,8-tetrahydrobiopterin:NADP+ oxidoreductase, EC 1.5.1.34
   NADPH + H+ + Dihydrobiopterin <-> NADP + Tetrahydrobiopterin  (cytosol)
   Genes: EO5_RS01970

3. chorismate:L-glutamine aminotransferase, EC 2.6.1.85
   L-Glutamine + Chorismate <-> L-Glutamate + ADC  (cytosol)
   Genes: EO5_RS16180 or EO5_RS06270 or EO5_RS05915

4. 7,8-dihydropteroate:L-glutamate ligase (ADP-forming), EC 6.3.2.12, 6.3.2.17
   ATP + L-Glutamate + Dihydropteroate -> ADP + Phosphate + H+ + Dihydrofolate  (cytosol)
   Genes: EO5_RS09020

5. Tetrahydrofolate:L-glutamate gamma-ligase (ADP-forming), EC 6.3.2.17
   ATP + L-Glutamate + Tetrahydrofolate -> ADP + Phosphate + H+ + THF-L-glutamate  (cytosol)
   Genes: EO5_RS09020

6. 4-amino-4-deoxychorismate pyruvate-lyase, EC 4.1.3.38
   ADC -> Pyruvate + H+ + ABEE  (cytosol)
   Genes: EO5_RS14445

7. 2-amino-4-hydroxy-6-hydroxymethyl-7,8-dihydropteridine-diphosphate:4-aminobenzoate 2-amino-4-hydroxydihydropteridine-6-methenyltransferase, EC 2.5.1.15
   ABEE + 2-Amino-4-hydroxy-6-hydroxymethyl-7-8-dihydropteridinediphosphate -> PPi + H+ + Dihydropteroate  (cytosol)
   Genes: EO5_RS07500

8. 2-amino-4-hydroxy-6-hydroxymethyl-7,8-dihydropteridine:4-aminobenzoate 2-amino-4-hydroxydihydropteridine-6-methenyltransferase, EC 2.5.1.15
   ABEE + 6-hydroxymethyl dihydropterin <-> H2O + Dihydropteroate  (cytosol)
   Genes: EO5_RS07500

9. GTP 8,9-hydrolase, EC 3.5.4.16
   H2O + GTP -> Formamidopyrimidine nucleoside triphosphate  (cytosol)
   Genes: EO5_RS09510

10. formamidopyrimidine nucleoside triphosphate amidohydrolase, EC 3.5.4.16
   H2O + Formamidopyrimidine nucleoside triphosphate <-> Formate + H+ + 2,5-Diaminopyrimidine nucleoside triphosphate  (cytosol)
   Genes: EO5_RS09510

11. 2,5-Diaminopyrimidine nucleoside triphosphate mutase, EC 3.5.4.16
   2,5-Diaminopyrimidine nucleoside triphosphate <-> 2,5-Diamino-6-(5'-triphosphoryl-3',4'-trihydroxy-2'-oxopentyl)- amino-4-oxopyrimidine  (cytosol)
   Genes: EO5_RS09510

12. 2-Amino-4-hydroxy-6-(erythro-1,2,3-trihydroxypropyl) dihydropteridine triphosphate hydrolase, EC 3.5.4.16
   2,5-Diamino-6-(5'-triphosphoryl-3',4'-trihydroxy-2'-oxopentyl)- amino-4-oxopyrimidine -> H2O + 7,8-Dihydroneopterin 3'-triphosphate  (cytosol)
   Genes: EO5_RS09510

13. 2-Amino-4-hydroxy-6-(erythro-1,2,3-trihydroxypropyl) dihydropteridine triphosphate phosphohydrolase (alkaline optimum), EC 3.1.3.1
   3 H2O + 7,8-Dihydroneopterin 3'-triphosphate -> 3 Phosphate + 3 H+ + Dihydroneopterin  (cytosol)
   Genes: EO5_RS13450

14. 2-amino-4-hydroxy-6-(D-erythro-1,2,3-trihydroxypropyl)-7,8-dihydropteridine glycolaldehyde-lyase, EC 4.1.2.25
   Dihydroneopterin <-> Glycolaldehyde + 6-hydroxymethyl dihydropterin  (cytosol)
   Genes: EO5_RS13610

15. ATP:2-amino-4-hydroxy-6-hydroxymethyl-7,8-dihydropteridine 6'-pyrophosphotransferase, EC 2.7.6.3
   ATP + 6-hydroxymethyl dihydropterin <-> AMP + H+ + 2-Amino-4-hydroxy-6-hydroxymethyl-7-8-dihydropteridinediphosphate  (cytosol)
   Genes: EO5_RS01090

Genes: EO5_RS07500, EO5_RS13610, EO5_RS09510, EO5_RS01090, EO5_RS13450, EO5_RS01970, EO5_RS14445, EO5_RS16180, EO5_RS06270, EO5_RS05915, EO5_RS09020